One subsystem of AGORA2 Klebsiella pneumoniae UHKPC26, a genome-scale metabolic model of Klebsiella pneumoniae UHKPC26, version 2.01: 26 reactions and 25 genes.
Reactions are grouped by the subsystem they have in other AGORA2 strains.

- Protein N6,N6-dimethyl-L-lysine + S-Adenosyl-L-methionine <=> Protein N6,N6,N6-trimethyl-L-lysine + S-Adenosyl-L-homocysteine in the cytoplasm. S-Adenosyl-L-methionine:cytochrome-c-L-lysine N6-methyltransferase, encoded by HK34_RS15205.
- S-Adenosyl-L-methionine + Calmodulin L-lysine <=> S-Adenosyl-L-homocysteine + Calmodulin N6-methyl-L-lysine + H+ in the cytoplasm. S-Adenosyl-L-methionine:calmodulin-L-lysine N6-methyltransferase, encoded by HK34_RS15205.
- 16-Methoxy-2,3-dihydro-3-hydroxytabersonine + S-Adenosyl-L-methionine <=> S-Adenosyl-L-homocysteine + Deacetoxyvindoline + H+ in the cytoplasm. S-adenosyl-L-methionine:16-methoxy-2,3-dihydro-3-hydroxytabersonine N-methyltransferase, encoded by WP_002888841.1 or HK34_RS11365.
- S-Adenosyl-L-methionine + Apigenin <=> Acacetin + S-Adenosyl-L-homocysteine + H+ in the cytoplasm. S-Adenosyl-L-methionine:5,7,4-trihydroxyflavone 4-O-methyltransferase, encoded by HK34_RS09240 or WP_016197620.1.
- 2,7-Dihydroxy-4-methoxyisoflavanone <=> Formononetin + H2O in the cytoplasm. 2,7-dihydroxy-4-methoxyisoflavanone hydro-lyase, encoded by WP_002894164.1.
- Flavonol 3-O-D-glucoside + Malonyl-CoA <=> CoA + Flavonol 3-O-(6-O-malonyl-beta-D-glucoside) in the cytoplasm. Malonyl-CoA:flavonol-3-O-beta-D-glucoside malonyltransferase, encoded by WP_032443649.1.
- Isotrifoliin + Malonyl-CoA <=> CoA + Quercetin 3-O-malonylglucoside in the cytoplasm. malonyl-CoA:flavonol-3-O-beta-D-glucoside 6-O-malonyltransferase, encoded by WP_032443649.1.
- Caffeoyl-CoA + Pelargonidin 3,5-di-beta-D-glucoside <=> CoA + H+ + Pelargonidin 3-glucoside 5-caffeoylglucoside in the cytoplasm. hydroxycinnamoyl-CoA:anthocyanidin 3,5-diglucoside 5-O-glucoside-6-O-hydroxycinnamoyltransferase, encoded by HK34_RS21745.
- Caffeoyl-CoA + Delphinidin 3,5-diglucoside <=> CoA + Delphinidin 3-glucoside 5-caffoyl-glucoside + H+ in the cytoplasm. hydroxycinnamoyl-CoA:anthocyanidin 3,5-diglucoside 5-O-glucoside-6-O-hydroxycinnamoyltransferase, encoded by HK34_RS21745.
- 4-coumaroyl-CoA(4-) + Pelargonidin 3,5-di-beta-D-glucoside <=> Pelargonidin 3-O-beta-D-glucoside 5-O-(6-coumaroyl-beta-D-glucoside) + CoA in the cytoplasm. hydroxycinnamoyl-CoA:anthocyanidin 3,5-diglucoside 5-O-glucoside-6-O-hydroxycinnamoyltransferase, encoded by HK34_RS21745.
- 4-coumaroyl-CoA(4-) + Delphinidin 3,5-diglucoside <=> Delphinidin 3-O-beta-D-glucoside 5-O-(6-coumaroyl-beta-D-glucoside) + CoA in the cytoplasm. hydroxycinnamoyl-CoA:anthocyanidin 3,5-diglucoside 5-O-glucoside-6-O-hydroxycinnamoyltransferase, encoded by HK34_RS21745.
- Caffeoyl-CoA + Cyanin <=> Cyanidin 3-glucoside 5-caffeoylglucoside + CoA + H+ in the cytoplasm. hydroxycinnamoyl-CoA:anthocyanidin 3,5-diglucoside 5-O-glucoside-6-O-hydroxycinnamoyltransferase, encoded by HK34_RS21745.
- 4-coumaroyl-CoA(4-) + Cyanin <=> Cyanidin 3-O-beta-D-glucoside 5-O-(6-coumaroyl-beta-D-glucoside) + CoA in the cytoplasm. hydroxycinnamoyl-CoA:anthocyanidin 3,5-diglucoside 5-O-glucoside-6-O-hydroxycinnamoyltransferase, encoded by HK34_RS21745.
- 2-Hydroxy-2,3-dihydrogenistein <=> Genistein + H2O in the cytoplasm. 2-hydroxy-2,3-dihydrogenistein hydro-lyase (genistein-forming), encoded by WP_002894164.1.
- anthranilate + Malonyl-CoA <=> CoA + N-Malonylanthranilate in the cytoplasm. Malonyl-CoA:anthranilate N-malonyltransferase, encoded by WP_002889295.1 or HK34_RS11570.
- 4-Methylcatechol + O2 <=> 3-Methyl-cis,cis-muconate + 2 H+ in the cytoplasm. 4-Methylcatechol:oxygen 1,2-oxidoreductase(decyclizing), encoded by HK34_RS17625 or WP_002906469.1.
- NAD+ + (R)-Mandelate <=> Benzoylformate + H+ + NADH in the cytoplasm. (R)-mandelate:NAD+ 2-oxidoreductase, encoded by HK34_RS24245 or WP_002913227.1 or WP_002920570.1 or WP_004884666.1 or HK34_RS06430.
- O2 + Quercetin <=> 2-Protocatechoylphloroglucinolcarboxylate + carbon monoxide in the cytoplasm. quercetin:oxygen 2,3-oxidoreductase (decyclizing), encoded by WP_002920779.1 or WP_002898931.1.
- H2O + NAD+ + (R)-(+)-Citronellal <=> Citronellate + 2 H+ + NADH in the cytoplasm. (R)-(+)-Citronellal:NAD+ Oxidoreductase, encoded by HK34_RS24245 or WP_004884666.1 or WP_002920570.1 or WP_002913227.1 or HK34_RS06430.
- H2O + NAD+ + (S)-3,7-Dimethyloct-6-enal <=> Citronellate + 2 H+ + NADH in the cytoplasm. (S)-(-)-Citronellal:NAD+ Oxidoreductase, encoded by HK34_RS24245 or HK34_RS06430 or WP_002913227.1 or WP_002920570.1 or WP_004884666.1.
- trans-Cinnamate + UDPglucose <=> trans-Cinnamoyl beta-D-glucoside + UDP in the cytoplasm. UDPglucose:trans-cinnamate beta-D-glucosyltransferase, encoded by WP_002883321.1.
- 2,7,4-Trihydroxyisoflavanone <=> Daidzein + H2O in the cytoplasm. 2,7,4-trihydroxyisoflavanone hydro-lyase (daidzein-forming), encoded by WP_002894164.1.
- NADP+ + Thiomorpholine 3-carboxylate <=> 3,4-Dehydrothiomorpholine-3-carboxylate + H+ + NADPH in the cytoplasm. thiomorpholine-3-carboxylate:NADP+ 5,6-oxidoreductase, encoded by WP_002898812.1 or HK34_RS24725.
- NAD+ + Thiomorpholine 3-carboxylate <=> 3,4-Dehydrothiomorpholine-3-carboxylate + H+ + NADH in the cytoplasm. thiomorpholine-3-carboxylate:NAD+ 5,6-oxidoreductase, encoded by HK34_RS24725 or WP_002898812.1.
- Violaxanthin <=> Neoxanthin in the cytoplasm. violaxanthin-neoxanthin isomerase (epoxide-opening), encoded by HK34_RS23330 or HK34_RS06490 or HK34_RS25140.
- 9-cis-Neoxanthin <=> 9-cis-Violaxanthin in the cytoplasm. violaxanthin-neoxanthin isomerase (epoxide-opening), encoded by HK34_RS25140 or HK34_RS06490 or HK34_RS23330.

Genes: HK34_RS15205, WP_002894164.1, WP_032443649.1, HK34_RS21745, WP_002889295.1, HK34_RS11570, HK34_RS17625, WP_002906469.1, WP_002888841.1, HK34_RS11365, HK34_RS24245, WP_002913227.1, WP_002920570.1, WP_004884666.1, HK34_RS06430, WP_002920779.1, WP_002898931.1, HK34_RS09240, WP_016197620.1, WP_002883321.1, WP_002898812.1, HK34_RS24725, HK34_RS23330, HK34_RS06490, HK34_RS25140

Subsystem: Flavonoid, isoflavonoid, and polyphenol metabolism